akk_GCF_018847155.1 (Zhangjyfree/fast-mic-manuscript): L-methionine biosynthesis I
Organism: an organism or community that the file does not name
20 reactions and 9 genes.

1. Succinyl-CoA:L-homoserine O-succinyltransferase (rxn01304_c0), EC 2.3.1.46
   Succinyl-CoA + L-Homoserine -> CoA + O-Succinyl-L-homoserine  (cytosol)
   Genes: NZ_CP072024_1_1716
   KEGG R01777; MetaNetX MNXR100741

2. O-Succinyl-L-homoserine succinate-lyase (adding cysteine) (rxn01816_c0), EC 2.5.1.48
   H+ + Succinate + Cystathionine <-> L-Cysteine + O-Succinyl-L-homoserine  (cytosol)
   Genes: NZ_CP072024_1_2190 or NZ_CP072024_1_955
   KEGG R02508; MetaNetX MNXR107552

3. L-Cysteine hydrogen-sulfide-lyase (deaminating; pyruvate-forming) (rxn00566_c0), EC 4.4.1.13
   H2O + L-Cysteine -> H+ + Pyruvate + NH3 + H2S  (cytosol)
   Genes: NZ_CP072024_1_1976 or NZ_CP072024_1_2173 or NZ_CP072024_1_2190 or NZ_CP072024_1_2284 or NZ_CP072024_1_405 or NZ_CP072024_1_955
   KEGG R00782; MetaNetX MNXR96994

4. L-Cystine L-Cysteine-lyase (deaminating) (rxn01735_c0), EC 4.4.1.13
   H2O + L-Cystine <-> Pyruvate + NH3 + Thiocysteine  (cytosol)
   Genes: NZ_CP072024_1_1976 or NZ_CP072024_1_2173 or NZ_CP072024_1_2190 or NZ_CP072024_1_2284 or NZ_CP072024_1_405 or NZ_CP072024_1_955
   KEGG R02408; MetaNetX MNXR96943

5. O4-succinyl-L-homoserine:hydrogen sulfide S-(3-amino-3-carboxypropyl)transferase (rxn05957_c0), EC 2.5.1.48
   H2S + O-Succinyl-L-homoserine <-> Homocysteine + Succinate  (cytosol)
   Genes: NZ_CP072024_1_2190 or NZ_CP072024_1_955
   KEGG R01288; MetaNetX MNXR104382

6. O4-succinyl-L-homoserine:L-selenocysteine Se-(3-amino-3-carboxypropyl)transferase (rxn03383_c0), EC 2.5.1.48
   Selenocysteine + O-Succinylhomoserine <-> H+ + Succinate + Selenocystathionine  (cytosol)
   Genes: NZ_CP072024_1_2190 or NZ_CP072024_1_955

7. O-Succinyl-L-homoserine succinate-lyase (adding cysteine) (rxn15395_c0), EC 2.5.1.48
   L-Cysteine + O-Succinyl-L-homoserine <-> H+ + Succinate + (2R)-2-azaniumyl-4-{[(2R)-2-azaniumyl-2-carboxylatoethyl]sulfanyl}butanoate  (cytosol)
   Genes: NZ_CP072024_1_2190 or NZ_CP072024_1_955

8. L-cystathionine L-homocysteine-lyase (deaminating; pyruvate-forming) (rxn15166_c0), EC 4.4.1.13
   H2O + (2R)-2-azaniumyl-4-{[(2R)-2-azaniumyl-2-carboxylatoethyl]sulfanyl}butanoate -> Pyruvate + NH3 + Homocysteine  (cytosol)
   Genes: NZ_CP072024_1_1976 or NZ_CP072024_1_2190 or NZ_CP072024_1_2284 or NZ_CP072024_1_955

9. 5-Methyltetrahydrofolate:L-homocysteine S-methyltransferase (rxn00693_c0), EC 2.1.1.13
   Homocysteine + 5-Methyltetrahydrofolate -> L-Methionine + Tetrahydrofolate  (cytosol)
   Genes: NZ_CP072024_1_2136
   KEGG R00946; MetaNetX MNXR101481

10. 5-Methyltetrahydropteroyltri-L-glutamate:L-homocysteine S-methyltransferase (rxn03052_c0), EC 2.1.1.14
   Homocysteine + 5-Methyltetrahydropteroyltri-L-glutamate -> L-Methionine + Tetrahydropteroyltri-L-glutamate  (cytosol)
   Genes: NZ_CP072024_1_1206
   KEGG R04405; MetaNetX MNXR101555

11. 5-methyltetrahydropteroyltri-L-glutamate:L-selenohomocysteine Se-methyltransferase (rxn16206_c0), EC 2.1.1.13
   5-Methyltetrahydropteroyltri-L-glutamate + Selenohomocysteine <-> Tetrahydropteroyltri-L-glutamate + Selenomethionine  (cytosol)
   Genes: NZ_CP072024_1_1206 or NZ_CP072024_1_2136

12. Selenocystathionine L-homocysteine-lyase (deaminating) (rxn03379_c0), EC 4.4.1.13
   H2O + Selenocystathionine -> Pyruvate + NH3 + Selenohomocysteine  (cytosol)
   Genes: NZ_CP072024_1_1976 or NZ_CP072024_1_2190 or NZ_CP072024_1_2284 or NZ_CP072024_1_955
   KEGG R04941; MetaNetX MNXR104316

13. O-Acetylhomoserine succinate-lyase (adding cysteine) (rxn03382_c0), EC 2.5.1.48
   Selenocysteine + O-Acetylhomoserine <-> H+ + Acetate + Selenocystathionine  (cytosol)
   Genes: NZ_CP072024_1_2190 or NZ_CP072024_1_955

14. O-Acetyl-L-homoserine succinate-lyase (adding cysteine) (rxn02302_c0), EC 2.5.1.48
   O-Acetyl-L-homoserine + L-Cysteine <-> H+ + Acetate + Cystathionine  (cytosol)
   Genes: NZ_CP072024_1_2190 or NZ_CP072024_1_955

15. Cystathionine L-homocysteine-lyase (deaminating) (rxn00950_c0), EC 4.4.1.13
   H2O + Cystathionine -> Pyruvate + NH3 + Homocysteine  (cytosol)
   Genes: NZ_CP072024_1_1976 or NZ_CP072024_1_2190 or NZ_CP072024_1_2284 or NZ_CP072024_1_955

16. O-phosphorylhomoserine:selenocysteine Se-(3-amino-3-carboxypropyl)transferase (rxn06820_c0), EC 2.5.1.48
   Selenocysteine + O-Phosphorylhomoserine <-> Phosphate + H+ + Selenocystathionine  (cytosol)
   Genes: NZ_CP072024_1_2190 or NZ_CP072024_1_955
   KEGG R04944; MetaNetX MNXR109239

17. O-succinylhomoserine lyase (methanethiol) (rxn09948_c0), EC 2.5.1.48
   MTTL + O-Succinyl-L-homoserine -> H+ + L-Methionine + Succinate  (cytosol)
   Genes: NZ_CP072024_1_2190 or NZ_CP072024_1_955

18. S-Alkyl-L-cysteine alkylthiol-lyase (deaminating) (rxn06282_c0), EC 4.4.1.13
   H2O + H+ + S-Alkyl-L-cysteine -> Pyruvate + NH3 + Alkyl thiol  (cytosol)
   Genes: NZ_CP072024_1_1976 or NZ_CP072024_1_2190 or NZ_CP072024_1_2284 or NZ_CP072024_1_955
   KEGG R02953; MetaNetX MNXR107849

19. RS-CH2-CH(NH3+)COO- thiol-lyase (deaminating) (rxn06404_c0), EC 4.4.1.13
   H2O + H+ + S-Aryl-L-cysteine -> Pyruvate + NH3 + RSH  (cytosol)
   Genes: NZ_CP072024_1_1976 or NZ_CP072024_1_2190 or NZ_CP072024_1_2284 or NZ_CP072024_1_955
   KEGG R03528; MetaNetX MNXR108231

20. O-phosphorylhomoserine:selenocysteine Se-(3-amino-3-carboxypropyl)transferase (rxn15500_c0), EC 2.5.1.48
   Selenocysteine + O-Phospho-L-homoserine -> Phosphate + Selenocystathionine  (cytosol)
   Genes: NZ_CP072024_1_2190 or NZ_CP072024_1_955

Genes: NZ_CP072024_1_1976, NZ_CP072024_1_2173, NZ_CP072024_1_2190, NZ_CP072024_1_2284, NZ_CP072024_1_405, NZ_CP072024_1_955, NZ_CP072024_1_2136, NZ_CP072024_1_1716, NZ_CP072024_1_1206